One subsystem of BL7 (wtscott31/megasphaera-mjr8396c-gem), a genome-scale metabolic model of an organism or community that the file does not name: 4 reactions and 6 genes.

1. N2-Acetyl-L-ornithine:2-oxoglutarate aminotransferase, EC 2.6.1.11
   2-Oxoglutarate + N-Acetylornithine ⇌ L-Glutamate + 2-Acetamido-5-oxopentanoate  (cytosol)
   Genes: APHX01000050_1_14 or APHX01000052_1_11 or APHX01000076_1_6

2. Acetyl-CoA:L-glutamate N-acetyltransferase, EC 2.3.1.1
   L-Glutamate + Acetyl-CoA → H+ + CoA + N-Acetyl-L-glutamate  (cytosol)
   Genes: APHX01000032_1_42

3. ATP:N-acetyl-L-glutamate 5-phosphotransferase, EC 2.7.2.8
   ATP + N-Acetyl-L-glutamate ⇌ ADP + n-acetylglutamyl-phosphate  (cytosol)
   Genes: APHX01000076_1_7

4. N-acetyl-L-glutamate-5-semialdehyde:NADP+ 5-oxidoreductase (phosphrylating), EC 1.2.1.38
   Phosphate + NADP + 2-Acetamido-5-oxopentanoate ⇌ H+ + NADPH + n-acetylglutamyl-phosphate  (cytosol)
   Genes: APHX01000025_1_15

Subsystem: L-ornithine biosynthesis I